# Biosynthesis of secondary metabolites - Saccharolobus islandicus M.16.27 (part 2 of 2)
KEGG pathway sim01110
Organism: Saccharolobus islandicus M.16.27 (Prokaryotes > Archaea > Thermoproteota > Saccharolobus)
The steps and any description are KEGG's general ones. This genome's genes are matched to them by orthology.

Further reactions:
* L-Methionine <=> S-Adenosyl-L-methionine. Orthophosphate + Diphosphate + S-Adenosyl-L-methionine <=> ATP + L-Methionine + H2O (R00177, EC 2.5.1.6). Catalysed by S-adenosylmethionine synthetase: M1627_2013.
* L-Aspartate 4-semialdehyde <=> (2S,4S)-4-Hydroxy-2,3,4,5-tetrahydrodipicolinate. L-Aspartate 4-semialdehyde + Pyruvate <=> (2S,4S)-4-Hydroxy-2,3,4,5-tetrahydrodipicolinate + H2O (R10147, EC 4.3.3.7). Catalysed by 4-hydroxy-tetrahydrodipicolinate synthase: M1627_0084, M1627_2370.
* 3-Methyl-2-oxobutanoic acid <=> 2-Dehydropantoate. 5,10-Methylenetetrahydrofolate + 3-Methyl-2-oxobutanoic acid + H2O <=> Tetrahydrofolate + 2-Dehydropantoate (R01226, EC 2.1.2.11). Catalysed by 3-methyl-2-oxobutanoate hydroxymethyltransferase: M1627_0191.
* alpha-Carotene <=> Zeinoxanthin. alpha-Carotene + 2 Reduced ferredoxin + H+ + Oxygen <=> Zeinoxanthin + 2 Oxidized ferredoxin + H2O (R07530, EC 1.14.15.24). Catalysed by beta-carotene 3-hydroxylase: M1627_0423.
* Canthaxanthin <=> Phoenicoxanthin. Canthaxanthin + 2 Reduced ferredoxin + H+ + Oxygen <=> Phoenicoxanthin + 2 Oxidized ferredoxin + H2O (R07568, EC 1.14.15.24). Catalysed by beta-carotene 3-hydroxylase: M1627_0423.
* Phoenicoxanthin <=> Astaxanthin. Phoenicoxanthin + 2 Reduced ferredoxin + H+ + Oxygen <=> Astaxanthin + 2 Oxidized ferredoxin + H2O (R07572, EC 1.14.15.24). Catalysed by beta-carotene 3-hydroxylase: M1627_0423.
* L-Arogenate <=> L-Phenylalanine. L-Arogenate <=> L-Phenylalanine + H2O + CO2 (R00691, EC 4.2.1.51). Catalysed by prephenate dehydratase: M1627_1970.
* Acetyl-CoA <=> Malonyl-CoA. ATP + Acetyl-CoA + HCO3- <=> ADP + Orthophosphate + Malonyl-CoA (R00742, EC 6.4.1.2). Catalysed by acetyl-CoA/propionyl-CoA carboxylase: M1627_0254; acetyl-CoA/propionyl-CoA carboxylase: M1627_0252; biotin carboxyl carrier protein: M1627_0253.
* Acetate <=> Acetyl-CoA. ATP + Acetate + CoA <=> AMP + Diphosphate + Acetyl-CoA (R00235, EC 6.2.1.1). Catalysed by acetyl-CoA synthetase: M1627_0033, M1627_0667, M1627_0676, M1627_0686, M1627_0708, M1627_0813, M1627_0844, M1627_0916, M1627_2521.
* Propanoyl-CoA + Acetyl-CoA <=> 2-Methylacetoacetyl-CoA. Propanoyl-CoA + Acetyl-CoA <=> CoA + 2-Methylacetoacetyl-CoA (R00927, EC 2.3.1.16). Catalysed by acetyl-CoA acyltransferase: M1627_0287.
* cis-beta-D-Glucosyl-2-hydroxycinnamate <=> cis-2-Hydroxycinnamate. cis-beta-D-Glucosyl-2-hydroxycinnamate + H2O <=> cis-2-Hydroxycinnamate + D-Glucose (R04998, EC 3.2.1.21). Catalysed by beta-glucosidase: M1627_2401.
* Malonyl-CoA <=> Dodecanoyl-[acyl-carrier protein]. Malonyl-CoA + Acetyl-CoA <=> Dodecanoyl-[acyl-carrier protein] (R11671). Catalysed by 3-oxoacyl-[acyl-carrier protein] reductase: M1627_0086, M1627_0100, M1627_0290, M1627_1299, M1627_2328.
* L-Aspartate <=> Oxaloacetate. L-Aspartate + 2-Oxoglutarate <=> Oxaloacetate + L-Glutamate (R00355, EC 2.6.1.1). Catalysed by aspartate aminotransferase: M1627_1375.
* Glycerone phosphate <=> sn-Glycerol 1-phosphate. sn-Glycerol 1-phosphate + NAD+ <=> Glycerone phosphate + NADH + H+ (R05679, EC 1.1.1.261). Catalysed by glycerol-1-phosphate dehydrogenase [NAD(P)+]: M1627_1432.
* sn-Glycerol 1-phosphate <=> 3-(O-Geranylgeranyl)-sn-glycerol 1-phosphate. Geranylgeranyl diphosphate + sn-Glycerol 1-phosphate <=> Diphosphate + 3-(O-Geranylgeranyl)-sn-glycerol 1-phosphate (R04158, EC 2.5.1.41). Catalysed by phosphoglycerol geranylgeranyltransferase: M1627_1956.
* 3-(O-Geranylgeranyl)-sn-glycerol 1-phosphate <=> 2,3-Bis-(O-geranylgeranyl)-sn-glycerol 1-phosphate. Geranylgeranyl diphosphate + 3-(O-Geranylgeranyl)-sn-glycerol 1-phosphate <=> Diphosphate + 2,3-Bis-(O-geranylgeranyl)-sn-glycerol 1-phosphate (R04520, EC 2.5.1.42). Catalysed by geranylgeranylglycerol-phosphate geranylgeranyltransferase: M1627_1664.
* 2,3-Bis-(O-geranylgeranyl)-sn-glycerol 1-phosphate <=> CDP-2,3-bis-(O-geranylgeranyl)-sn-glycerol. CTP + 2,3-Bis-(O-geranylgeranyl)-sn-glycerol 1-phosphate <=> Diphosphate + CDP-2,3-bis-(O-geranylgeranyl)-sn-glycerol (R08966, EC 2.7.7.67). Catalysed by CDP-2,3-bis-(O-geranylgeranyl)-sn-glycerol synthase: M1627_1414.
* 2,3-Bis-(O-geranylgeranyl)-sn-glycerol 1-phosphate <=> 2,3-Bis-(O-phytanyl)-sn-glycerol 1-phosphate. 2,3-Bis-(O-phytanyl)-sn-glycerol 1-phosphate + 8 NAD+ <=> 2,3-Bis-(O-geranylgeranyl)-sn-glycerol 1-phosphate + 8 NADH + 8 H+ (R10325, EC 1.3.1.101). Catalysed by digeranylgeranylglycerophospholipid reductase: M1627_0151.
* 2,3-Bis-(O-geranylgeranyl)-sn-glycerol 1-phosphate <=> 2,3-Bis-(O-phytanyl)-sn-glycerol 1-phosphate. 2,3-Bis-(O-phytanyl)-sn-glycerol 1-phosphate + 8 NADP+ <=> 2,3-Bis-(O-geranylgeranyl)-sn-glycerol 1-phosphate + 8 NADPH + 8 H+ (R10326, EC 1.3.1.101). Catalysed by digeranylgeranylglycerophospholipid reductase: M1627_0151.
* 2,3-Bis-(O-geranylgeranyl)-sn-glycerol 1-phosphate <=> 2,3-Bis-(O-phytanyl)-sn-glycerol 1-phosphate. 2,3-Bis-(O-phytanyl)-sn-glycerol 1-phosphate + Acceptor <=> 2,3-Bis-(O-geranylgeranyl)-sn-glycerol 1-phosphate + Reduced acceptor (R10331, EC 1.3.7.11). Catalysed by digeranylgeranylglycerophospholipid reductase: M1627_0151.
* Glycerone phosphate <=> sn-Glycerol 1-phosphate. sn-Glycerol 1-phosphate + NADP+ <=> Glycerone phosphate + NADPH + H+ (R05680, EC 1.1.1.261). Catalysed by glycerol-1-phosphate dehydrogenase [NAD(P)+]: M1627_1432.
* Pyruvate <=> Phosphoenolpyruvate. ATP + Pyruvate + H2O <=> AMP + Phosphoenolpyruvate + Orthophosphate (R00199, EC 2.7.9.2). Catalysed by pyruvate, water dikinase: M1627_1386.
* Pyruvate <=> Phosphoenolpyruvate. ATP + Pyruvate <=> ADP + Phosphoenolpyruvate (R00200, EC 2.7.1.40). Catalysed by pyruvate kinase: M1627_1292.
* Pyruvate <=> Acetyl-CoA. Pyruvate + CoA + NAD+ <=> Acetyl-CoA + CO2 + NADH + H+ (R00209, EC 1.2.1.104). Catalysed by dihydrolipoyl dehydrogenase: M1627_0854, M1627_1169, M1627_2798; pyruvate dehydrogenase E2 component (dihydrolipoyllysine-residue acetyltransferase): M1627_0858.
* Pyruvate <=> Acetyl-CoA. 2 Reduced ferredoxin + Acetyl-CoA + CO2 + 2 H+ <=> 2 Oxidized ferredoxin + Pyruvate + CoA (R01196, EC 1.2.7.1, 1.2.7.11). Catalysed by pyruvate ferredoxin oxidoreductase alpha subunit: M1627_0345, M1627_2621; pyruvate ferredoxin oxidoreductase beta subunit: M1627_0344, M1627_0379, M1627_2622; pyruvate ferredoxin oxidoreductase delta subunit: M1627_0346, M1627_0381, M1627_2620; pyruvate ferredoxin oxidoreductase gamma subunit: M1627_0382, M1627_2619; 2-oxoglutarate/2-oxoacid ferredoxin oxidoreductase subunit alpha: M1627_2550; 2-oxoglutarate/2-oxoacid ferredoxin oxidoreductase subunit beta: M1627_2549.
* Oxaloacetate <=> Phosphoenolpyruvate. GTP + Oxaloacetate <=> GDP + Phosphoenolpyruvate + CO2 (R00431, EC 4.1.1.32). Catalysed by phosphoenolpyruvate carboxykinase (GTP): M1627_0409.
* Oxaloacetate <=> Phosphoenolpyruvate. ITP + Oxaloacetate <=> IDP + Phosphoenolpyruvate + CO2 (R00726, EC 4.1.1.32). Catalysed by phosphoenolpyruvate carboxykinase (GTP): M1627_0409.
* 4-Coumarate <=> 4-Hydroxystyrene. 4-Coumarate <=> 4-Hydroxystyrene + CO2 (R02952, EC 4.1.1.102). Catalysed by flavin prenyltransferase: M1627_1784.
* L-Tyrosine <=> 3-(4-Hydroxyphenyl)pyruvate. L-Tyrosine + 2-Oxoglutarate <=> 3-(4-Hydroxyphenyl)pyruvate + L-Glutamate (R00734, EC 2.6.1.1, 2.6.1.9). Catalysed by aspartate aminotransferase: M1627_1375; histidinol-phosphate aminotransferase: M1627_1772.
* Geranylgeranyl diphosphate <=> all-trans-Hexaprenyl diphosphate. Geranylgeranyl diphosphate + 2 Isopentenyl diphosphate <=> all-trans-Hexaprenyl diphosphate + 2 Diphosphate (R09246, EC 2.5.1.82). Catalysed by hexaprenyl diphosphate synthase: M1627_0142.
* Menaquinone <=> Menaquinol. Menaquinone + H+ + NADH <=> Menaquinol + NAD+ (R02964, EC 1.6.5.2). Catalysed by NAD(P)H dehydrogenase (quinone): M1627_2294.
* Phylloquinol <=> Phylloquinone. Phylloquinone + NADH + H+ <=> Phylloquinol + NAD+ (R03816, EC 1.6.5.2). Catalysed by NAD(P)H dehydrogenase (quinone): M1627_2294.
* 2-Oxoglutarate <=> Succinyl-CoA. 2 Reduced ferredoxin + Succinyl-CoA + CO2 + 2 H+ <=> 2 Oxidized ferredoxin + 2-Oxoglutarate + CoA (R01197, EC 1.2.7.11, 1.2.7.3). Catalysed by 2-oxoglutarate/2-oxoacid ferredoxin oxidoreductase subunit alpha: M1627_2550; 2-oxoglutarate/2-oxoacid ferredoxin oxidoreductase subunit beta: M1627_2549.
* 2-Oxoglutarate <=> Succinyl-CoA. 2-Oxoglutarate + CoA + NAD+ <=> Succinyl-CoA + CO2 + NADH + H+ (R08549, EC 1.2.1.105). Catalysed by dihydrolipoyl dehydrogenase: M1627_0854, M1627_1169, M1627_2798.
* Heme <=> Heme O. Heme + H2O + trans,trans-Farnesyl diphosphate <=> Heme O + Diphosphate (R07411, EC 2.5.1.141). Catalysed by heme o synthase: M1627_1595.
* 3-Phospho-D-glycerate <=> 3-Phospho-D-glyceroyl phosphate. ATP + 3-Phospho-D-glycerate <=> ADP + 3-Phospho-D-glyceroyl phosphate (R01512, EC 2.7.2.3). Catalysed by phosphoglycerate kinase: M1627_1696.
* 3-Phospho-D-glycerate <=> 3-Phosphonooxypyruvate. 3-Phospho-D-glycerate + NAD+ <=> 3-Phosphonooxypyruvate + NADH + H+ (R01513, EC 1.1.1.95). Catalysed by D-3-phosphoglycerate dehydrogenase / 2-oxoglutarate reductase: M1627_1366.
* L-Serine <=> Pyruvate. L-Serine <=> Pyruvate + Ammonia (R00220, EC 4.3.1.19). Catalysed by threonine dehydratase: M1627_1969.
* 2-(2'-Methylthio)ethylmalic acid <=> 3-(2'-Methylthio)ethylmalic acid (R08620, EC 4.2.1.170). Catalysed by 3-isopropylmalate/(R)-2-methylmalate dehydratase large subunit: M1627_0259.
* L-Homocysteine <=> L-Methionine. 5-Methyltetrahydropteroyltri-L-glutamate + L-Homocysteine <=> Tetrahydropteroyltri-L-glutamate + L-Methionine (R04405, EC 2.1.1.14). Catalysed by 5-methyltetrahydropteroyltriglutamate--homocysteine methyltransferase: M1627_1812, M1627_1813.
* D-Glycerate <=> 2-Phospho-D-glycerate. D-Glycerate + ATP <=> 2-Phospho-D-glycerate + ADP (R08572, EC 2.7.1.165). Catalysed by glycerate 2-kinase: M1627_1586.
* 2-Phospho-D-glycerate <=> Phosphoenolpyruvate. 2-Phospho-D-glycerate <=> Phosphoenolpyruvate + H2O (R00658, EC 4.2.1.11). Catalysed by enolase 1/2/3: M1627_1358.
* 2-Phospho-D-glycerate <=> 3-Phospho-D-glycerate (R01518, EC 5.4.2.11, 5.4.2.12). Catalysed by 2,3-bisphosphoglycerate-dependent phosphoglycerate mutase: M1627_0053; 2,3-bisphosphoglycerate-independent phosphoglycerate mutase: M1627_1803.
* Ammonia <=> L-Glutamine. L-Glutamine + H2O <=> L-Glutamate + Ammonia (R00256, EC 3.5.1.2, 6.3.5.5). Catalysed by carbamoyl-phosphate synthase large subunit: M1627_1608; carbamoyl-phosphate synthase small subunit: M1627_1609; phosphoribosylformylglycinamidine synthase subunit PurQ / glutaminase: M1627_1619.
* L-Proline <=> (S)-1-Pyrroline-5-carboxylate. L-Proline + NAD+ <=> (S)-1-Pyrroline-5-carboxylate + NADH + H+ (R01248, EC 1.5.1.2). Catalysed by pyrroline-5-carboxylate reductase: M1627_1727.
* L-Proline <=> (S)-1-Pyrroline-5-carboxylate. L-Proline + NADP+ <=> (S)-1-Pyrroline-5-carboxylate + NADPH + H+ (R01251, EC 1.5.1.2). Catalysed by pyrroline-5-carboxylate reductase: M1627_1727.
* ATP + Glycerol <=> ADP + sn-Glycerol 3-phosphate (R00847, EC 2.7.1.30). Catalysed by glycerol kinase: M1627_0518.
* ADP <=> ATP. ATP + H2O <=> ADP + Orthophosphate (R00086, EC 3.6.1.15). Catalysed by nucleoside-triphosphatase: M1627_2840.
* ADP <=> ATP. ATP + NDP <=> ADP + Nucleoside triphosphate (R00331, EC 2.7.4.6). Catalysed by nucleoside-diphosphate kinase: M1627_1985.
* S-Adenosylmethioninamine + Putrescine <=> Spermidine. S-Adenosylmethioninamine + Putrescine <=> 5'-Methylthioadenosine + Spermidine (R01920, EC 2.5.1.16). Catalysed by spermidine synthase: M1627_1436.
* sn-Glycerol 3-phosphate <=> Glycerone phosphate. sn-Glycerol 3-phosphate + FAD <=> Glycerone phosphate + FADH2 (R00848, EC 1.1.5.3). Catalysed by glycerol-3-phosphate dehydrogenase: M1627_0315; glycerol-3-phosphate dehydrogenase subunit C: M1627_2723.
* 2-Polyprenyl-6-methoxy-1,4-benzoquinone <=> 2-Polyprenyl-3-methyl-6-methoxy-1,4-benzoquinone. 2-Polyprenyl-6-methoxy-1,4-benzoquinone + S-Adenosyl-L-methionine <=> 2-Polyprenyl-3-methyl-6-methoxy-1,4-benzoquinone + S-Adenosyl-L-homocysteine (R08774). Catalysed by demethylmenaquinone methyltransferase / 2-methoxy-6-polyprenyl-1,4-benzoquinol methylase: M1627_0741.
* D-Fructose 1,6-bisphosphate <=> Glycerone phosphate + D-Glyceraldehyde 3-phosphate (R01068, EC 4.1.2.13). Catalysed by fructose 1,6-bisphosphate aldolase/phosphatase: M1627_1932; fructose-bisphosphate aldolase, class I: M1627_2218.
* D-Glyceraldehyde 3-phosphate <=> Glycerone phosphate (R01015, EC 5.3.1.1). Catalysed by triosephosphate isomerase (TIM): M1627_2772.
* D-Glyceraldehyde 3-phosphate <=> 3-Phospho-D-glyceroyl phosphate. D-Glyceraldehyde 3-phosphate + Orthophosphate + NAD+ <=> 3-Phospho-D-glyceroyl phosphate + NADH + H+ (R01061, EC 1.2.1.59). Catalysed by glyceraldehyde-3-phosphate dehydrogenase (NAD(P)+) (phosphorylating): M1627_1697.
* D-Glyceraldehyde 3-phosphate <=> 3-Phospho-D-glyceroyl phosphate. D-Glyceraldehyde 3-phosphate + Orthophosphate + NADP+ <=> 3-Phospho-D-glyceroyl phosphate + NADPH + H+ (R01063, EC 1.2.1.59). Catalysed by glyceraldehyde-3-phosphate dehydrogenase (NAD(P)+) (phosphorylating): M1627_1697.
* D-Glyceraldehyde 3-phosphate + D-Fructose 6-phosphate <=> D-Erythrose 4-phosphate + D-Xylulose 5-phosphate. D-Fructose 6-phosphate + D-Glyceraldehyde 3-phosphate <=> D-Erythrose 4-phosphate + D-Xylulose 5-phosphate (R01067, EC 2.2.1.1). Catalysed by transketolase: M1627_1918, M1627_1919.
* D-Glyceraldehyde 3-phosphate + Sedoheptulose 7-phosphate <=> D-Xylulose 5-phosphate + D-Ribose 5-phosphate. Sedoheptulose 7-phosphate + D-Glyceraldehyde 3-phosphate <=> D-Ribose 5-phosphate + D-Xylulose 5-phosphate (R01641, EC 2.2.1.1). Catalysed by transketolase: M1627_1918, M1627_1919.
* D-Ribose 5-phosphate <=> 5-Phospho-alpha-D-ribose 1-diphosphate. ATP + D-Ribose 5-phosphate <=> AMP + 5-Phospho-alpha-D-ribose 1-diphosphate (R01049, EC 2.7.6.1). Catalysed by ribose-phosphate pyrophosphokinase: M1627_1240.
* D-Ribose 5-phosphate <=> D-Ribulose 5-phosphate (R01056, EC 5.3.1.6). Catalysed by ribose 5-phosphate isomerase A: M1627_1294.
* D-Fructose 6-phosphate <=> D-Fructose 1,6-bisphosphate. D-Fructose 1,6-bisphosphate + H2O <=> D-Fructose 6-phosphate + Orthophosphate (R00762, EC 3.1.3.11). Catalysed by fructose 1,6-bisphosphate aldolase/phosphatase: M1627_1932.
* L-2-Aminoadipate <=> 2-Oxoadipate. L-2-Aminoadipate + 2-Oxoglutarate <=> 2-Oxoadipate + L-Glutamate (R01939, EC 2.6.1.39). Catalysed by 2-aminoadipate transaminase: M1627_2098.
* 2-Oxoadipate <=> Glutaryl-CoA. 2-Oxoadipate + CoA + NAD+ <=> Glutaryl-CoA + CO2 + NADH + H+ (R01933, EC 1.2.1.-). Catalysed by dihydrolipoyl dehydrogenase: M1627_0854, M1627_1169, M1627_2798.
* Indole <=> L-Tryptophan. L-Serine + Indole <=> L-Tryptophan + H2O (R00674, EC 4.2.1.20). Catalysed by tryptophan synthase alpha chain: M1627_1381; tryptophan synthase beta chain: M1627_1151, M1627_1382.
* S-Adenosyl-L-methionine <=> S-Adenosylmethioninamine. S-Adenosyl-L-methionine + H+ <=> S-Adenosylmethioninamine + CO2 (R00178, EC 4.1.1.50). Catalysed by S-adenosylmethionine decarboxylase: M1627_1661, M1627_1704.
* Agmatine <=> Putrescine. Agmatine + H2O <=> Putrescine + Urea (R01157, EC 3.5.3.11). Catalysed by agmatinase: M1627_1777, M1627_2645.
* Propanoyl-CoA <=> (S)-Methylmalonyl-CoA. ATP + Propanoyl-CoA + HCO3- <=> ADP + Orthophosphate + (S)-Methylmalonyl-CoA (R01859, EC 6.4.1.3). Catalysed by acetyl-CoA/propionyl-CoA carboxylase: M1627_0254; acetyl-CoA/propionyl-CoA carboxylase: M1627_0252; biotin carboxyl carrier protein: M1627_0253.
* Prephenate <=> 3-(4-Hydroxyphenyl)pyruvate. Prephenate + NAD+ <=> 3-(4-Hydroxyphenyl)pyruvate + CO2 + NADH + H+ (R01728, EC 1.3.1.12). Catalysed by chorismate mutase / prephenate dehydrogenase: M1627_1917.
* Isocitrate <=> Oxalosuccinate. Isocitrate + NADP+ <=> Oxalosuccinate + NADPH + H+ (R01899, EC 1.1.1.42). Catalysed by isocitrate dehydrogenase: M1627_2852.
* Oxalosuccinate <=> 2-Oxoglutarate. Oxalosuccinate <=> 2-Oxoglutarate + CO2 (R00268, EC 1.1.1.42). Catalysed by isocitrate dehydrogenase: M1627_2852.
* (S)-Malate <=> Fumarate. (S)-Malate <=> Fumarate + H2O (R01082, EC 4.2.1.2). Catalysed by fumarate hydratase, class II: M1627_1210.
* D-Glucose 1-phosphate <=> alpha-D-Glucose 6-phosphate (R00959, EC 5.4.2.2). Catalysed by phosphomannomutase / phosphoglucomutase: M1627_2005.
* alpha-D-Glucose 6-phosphate <=> beta-D-Glucose 6-phosphate (R02739, EC 5.3.1.9). Catalysed by glucose/mannose-6-phosphate isomerase: M1627_0092.
* alpha-D-Glucose 6-phosphate <=> beta-D-Fructose 6-phosphate (R02740, EC 5.3.1.9). Catalysed by glucose/mannose-6-phosphate isomerase: M1627_0092.
* alpha-D-Glucose 6-phosphate <=> D-Fructose 6-phosphate (R13199, EC 5.3.1.9). Catalysed by glucose/mannose-6-phosphate isomerase: M1627_0092.
* D-Glucose 1-phosphate <=> D-Glucose 6-phosphate (R08639, EC 5.4.2.2). Catalysed by phosphomannomutase / phosphoglucomutase: M1627_2005.
* D-Glucose <=> D-Glucono-1,5-lactone. D-Glucose + NADP+ <=> D-Glucono-1,5-lactone + NADPH + H+ (R07147, EC 1.1.1.359). Catalysed by aldose 1-dehydrogenase [NAD(P)+]: M1627_2236, M1627_2394, M1627_2431.
* D-Glucose 6-phosphate <=> D-Fructose 6-phosphate (R00771, EC 5.3.1.9). Catalysed by glucose/mannose-6-phosphate isomerase: M1627_0092.
* D-Glucose 6-phosphate <=> 1D-myo-Inositol 3-phosphate (R07324, EC 5.5.1.4). Catalysed by myo-inositol-1-phosphate synthase: M1627_1384, M1627_1888.
* 1D-myo-Inositol 3-phosphate <=> myo-Inositol. 1D-myo-Inositol 3-phosphate + H2O <=> myo-Inositol + Orthophosphate (R01187, EC 3.1.3.25). Catalysed by myo-inositol-1(or 4)-monophosphatase: M1627_0210.
* Starch <=> D-Glucose 1-phosphate. Starch + Orthophosphate <=> Amylose + D-Glucose 1-phosphate (R02111, EC 2.4.1.1). Catalysed by glycogen phosphorylase: M1627_0410.
* Starch <=> Maltose + Dextrin. Starch <=> Dextrin + Maltose (R02112, EC 3.2.1.1). Catalysed by alpha-amylase: M1627_1286.
* Maltodextrin <=> Maltose. Maltodextrin + H2O <=> Maltose (R11262, EC 3.2.1.1). Catalysed by alpha-amylase: M1627_1286.
* O-Succinyl-L-homoserine <=> Succinate + L-Cystathionine. O-Succinyl-L-homoserine + L-Cysteine <=> L-Cystathionine + Succinate (R03260, EC 2.5.1.48). Catalysed by cystathionine gamma-synthase: M1627_0165.
* Succinate <=> Succinyl-CoA. ATP + Succinate + CoA <=> ADP + Orthophosphate + Succinyl-CoA (R00405, EC 6.2.1.5). Catalysed by succinyl-CoA synthetase alpha subunit: M1627_0276; succinyl-CoA synthetase beta subunit: M1627_0275.
* Succinate <=> Fumarate. Quinone + Succinate <=> Hydroquinone + Fumarate (R02164, EC 1.3.5.1). Catalysed by succinate dehydrogenase flavoprotein subunit: M1627_0155; succinate dehydrogenase iron-sulfur subunit: M1627_0156; succinate dehydrogenase cytochrome b subunit: M1627_0157; succinate dehydrogenase subunit D: M1627_0158.
* L-Threonine <=> 2-Oxobutanoate. L-Threonine <=> 2-Oxobutanoate + Ammonia (R00996, EC 4.3.1.19). Catalysed by threonine dehydratase: M1627_1969.
* Links Echinenone and 3'-Hydroxyechinenone. Echinenone + 2 Reduced ferredoxin + H+ + Oxygen <=> 3'-Hydroxyechinenone + 2 Oxidized ferredoxin + H2O (R07561, EC 1.14.15.24). Catalysed by beta-carotene 3-hydroxylase: M1627_0423.
* Links 3'-Hydroxyechinenone and Adonixanthin. 3'-Hydroxyechinenone + 2 Reduced ferredoxin + H+ + Oxygen <=> Adonixanthin + 2 Oxidized ferredoxin + H2O (R07569, EC 1.14.15.24). Catalysed by beta-carotene 3-hydroxylase: M1627_0423.
* Echinenone <=> 3-Hydroxyechinenone. Echinenone + 2 Reduced ferredoxin + H+ + Oxygen <=> 3-Hydroxyechinenone + 2 Oxidized ferredoxin + H2O (R07562, EC 1.14.15.24). Catalysed by beta-carotene 3-hydroxylase: M1627_0423.
* 3-Hydroxyechinenone <=> Adonixanthin. 3-Hydroxyechinenone + 2 Reduced ferredoxin + H+ + Oxygen <=> Adonixanthin + 2 Oxidized ferredoxin + H2O (R07570, EC 1.14.15.24). Catalysed by beta-carotene 3-hydroxylase: M1627_0423.
* Penicillin <=> 6-Aminopenicillanate. Penicillin + H2O <=> Carboxylate + 6-Aminopenicillanate (R02170, EC 3.5.1.11). Catalysed by penicillin G amidase: M1627_1102.
* Aminofructose 6-phosphate <=> Iminoerythrose 4-phosphate. Aminofructose 6-phosphate + D-Ribose 5-phosphate <=> Iminoerythrose 4-phosphate + Sedoheptulose 7-phosphate (R06590, EC 2.2.1.1). Catalysed by transketolase: M1627_1918, M1627_1919.
* AMP <=> ADP. ATP + AMP <=> 2 ADP (R00127, EC 2.7.4.3). Catalysed by adenylate kinase: M1627_1494; adenylate kinase: M1627_1760.
* L-Asparagine <=> L-Aspartate. L-Asparagine + H2O <=> L-Aspartate + Ammonia (R00485, EC 3.5.1.1). Catalysed by L-asparaginase / beta-aspartyl-peptidase: M1627_0147.
* Sulfate <=> Adenylyl sulfate. ATP + Sulfate <=> Diphosphate + Adenylyl sulfate (R00529, EC 2.7.7.4). Catalysed by sulfate adenylyltransferase: M1627_2493.
* Ethanol <=> Acetaldehyde. Ethanol + NAD+ <=> Acetaldehyde + NADH + H+ (R00754, EC 1.1.1.1). Catalysed by alcohol dehydrogenase, propanol-preferring: M1627_0291, M1627_0408, M1627_0913.
* 5-Phosphoribosylamine <=> 5-Phospho-alpha-D-ribose 1-diphosphate. 5-Phosphoribosylamine + Diphosphate + L-Glutamate <=> L-Glutamine + 5-Phospho-alpha-D-ribose 1-diphosphate + H2O (R01072, EC 2.4.2.14). Catalysed by amidophosphoribosyltransferase: M1627_1616, M1627_1617.
* Butanoyl-CoA <=> Crotonoyl-CoA. Butanoyl-CoA + FAD <=> FADH2 + Crotonoyl-CoA (R01175, EC 1.3.8.7). Catalysed by acyl-CoA dehydrogenase: M1627_2301.
* alpha-D-Glucose <=> beta-D-Glucose (R01602, EC 5.1.3.3). Catalysed by aldose 1-epimerase: M1627_2630.
* Bilirubin beta-diglucuronide <=> D-Urobilinogen. Bilirubin beta-diglucuronide + 2 H2O + 3 Reduced acceptor <=> D-Urobilinogen + 2 D-Glucuronate + 3 Acceptor (R04979, EC 3.2.1.31). Catalysed by beta-glucuronidase: M1627_2398.
* Prunasin <=> Mandelonitrile. Prunasin + H2O <=> Mandelonitrile + D-Glucose (R02558, EC 3.2.1.21). Catalysed by beta-glucosidase: M1627_2401.
* (R,R)-Butane-2,3-diol <=> (R)-Acetoin. (R,R)-Butane-2,3-diol + NAD+ <=> (R)-Acetoin + NADH + H+ (R02946, EC 1.1.1.4). Catalysed by (R,R)-butanediol dehydrogenase / meso-butanediol dehydrogenase / diacetyl reductase: M1627_2654.
* Prunasin <=> Amygdalin. Prunasin + D-Glucose <=> Amygdalin + H2O (R02985, EC 3.2.1.21). Catalysed by beta-glucosidase: M1627_2401.
* (S)-3-Hydroxybutanoyl-CoA <=> Crotonoyl-CoA. (S)-3-Hydroxybutanoyl-CoA <=> Crotonoyl-CoA + H2O (R03026, EC 4.2.1.150, 4.2.1.17). Catalysed by enoyl-CoA hydratase: M1627_2742; short-chain-enoyl-CoA hydratase: M1627_0903.
* (S)-2-Methylbutanoyl-CoA <=> 2-Methylbut-2-enoyl-CoA. (S)-2-Methylbutanoyl-CoA + Acceptor <=> 2-Methylbut-2-enoyl-CoA + Reduced acceptor (R03172, EC 1.3.8.7). Catalysed by acyl-CoA dehydrogenase: M1627_2301.
* 5-Phosphoribosylamine <=> 5'-Phosphoribosylglycinamide. ATP + 5-Phosphoribosylamine + Glycine <=> ADP + Orthophosphate + 5'-Phosphoribosylglycinamide (R04144, EC 6.3.4.13). Catalysed by phosphoribosylamine---glycine ligase: M1627_1615.
* 5'-Phosphoribosyl-N-formylglycinamide <=> 2-(Formamido)-N1-(5'-phosphoribosyl)acetamidine. ATP + 5'-Phosphoribosyl-N-formylglycinamide + L-Glutamine + H2O <=> ADP + Orthophosphate + 2-(Formamido)-N1-(5'-phosphoribosyl)acetamidine + L-Glutamate (R04463, EC 6.3.5.3). Catalysed by phosphoribosylformylglycinamidine synthase subunit PurS: M1627_1620; phosphoribosylformylglycinamidine synthase subunit PurQ / glutaminase: M1627_1619; phosphoribosylformylglycinamidine synthase subunit PurL: M1627_1618.
* 2-(Formamido)-N1-(5'-phosphoribosyl)acetamidine <=> Aminoimidazole ribotide. ATP + 2-(Formamido)-N1-(5'-phosphoribosyl)acetamidine <=> ADP + Orthophosphate + Aminoimidazole ribotide (R04208, EC 6.3.3.1). Catalysed by phosphoribosylformylglycinamidine cyclo-ligase: M1627_1614.
* Aminoimidazole ribotide <=> 5-Carboxyamino-1-(5-phospho-D-ribosyl)imidazole. ATP + Aminoimidazole ribotide + HCO3- <=> ADP + Orthophosphate + 5-Carboxyamino-1-(5-phospho-D-ribosyl)imidazole (R07404, EC 6.3.4.18). Catalysed by 5-(carboxyamino)imidazole ribonucleotide synthase: M1627_1217.
* 5-Carboxyamino-1-(5-phospho-D-ribosyl)imidazole <=> 1-(5-Phospho-D-ribosyl)-5-amino-4-imidazolecarboxylate (R07405, EC 5.4.99.18). Catalysed by 5-(carboxyamino)imidazole ribonucleotide mutase: M1627_1218.
* 1-(5-Phospho-D-ribosyl)-5-amino-4-imidazolecarboxylate <=> 1-(5'-Phosphoribosyl)-5-amino-4-(N-succinocarboxamide)-imidazole. ATP + 1-(5-Phospho-D-ribosyl)-5-amino-4-imidazolecarboxylate + L-Aspartate <=> ADP + Orthophosphate + 1-(5'-Phosphoribosyl)-5-amino-4-(N-succinocarboxamide)-imidazole (R04591, EC 6.3.2.6). Catalysed by phosphoribosylaminoimidazole-succinocarboxamide synthase: M1627_1621.
* 1-(5'-Phosphoribosyl)-5-amino-4-(N-succinocarboxamide)-imidazole <=> 1-(5'-Phosphoribosyl)-5-amino-4-imidazolecarboxamide. 1-(5'-Phosphoribosyl)-5-amino-4-(N-succinocarboxamide)-imidazole <=> Fumarate + 1-(5'-Phosphoribosyl)-5-amino-4-imidazolecarboxamide (R04559, EC 4.3.2.2). Catalysed by adenylosuccinate lyase: M1627_1976.
* 1-(5'-Phosphoribosyl)-5-amino-4-imidazolecarboxamide <=> 1-(5'-Phosphoribosyl)-5-formamido-4-imidazolecarboxamide. Formate + ATP + 1-(5'-Phosphoribosyl)-5-amino-4-imidazolecarboxamide <=> ADP + Orthophosphate + 1-(5'-Phosphoribosyl)-5-formamido-4-imidazolecarboxamide (R06975, EC 6.3.4.23). Catalysed by 5-formaminoimidazole-4-carboxamide-1-(beta)-D-ribofuranosyl 5'-monophosphate synthetase: M1627_1974, M1627_1975.
* 5'-Phosphoribosylglycinamide <=> 5'-Phosphoribosyl-N-formylglycinamide. Formate + ATP + 5'-Phosphoribosylglycinamide <=> ADP + Orthophosphate + 5'-Phosphoribosyl-N-formylglycinamide (R06974, EC 6.3.1.21). Catalysed by phosphoribosylglycinamide formyltransferase 2: M1627_2169.
* (2S,3S)-3-Hydroxy-2-methylbutanoyl-CoA <=> 2-Methylbut-2-enoyl-CoA. (2S,3S)-3-Hydroxy-2-methylbutanoyl-CoA <=> 2-Methylbut-2-enoyl-CoA + H2O (R04204, EC 4.2.1.17). Catalysed by enoyl-CoA hydratase: M1627_2742.
* 2-Octaprenyl-6-methoxy-1,4-benzoquinone <=> 2-Octaprenyl-3-methyl-6-methoxy-1,4-benzoquinone. 2-Octaprenyl-6-methoxy-1,4-benzoquinone + S-Adenosyl-L-methionine <=> 2-Octaprenyl-3-methyl-6-methoxy-1,4-benzoquinone + S-Adenosyl-L-homocysteine (R04990). Catalysed by demethylmenaquinone methyltransferase / 2-methoxy-6-polyprenyl-1,4-benzoquinol methylase: M1627_0741.
* meso-2,3-Butanediol <=> (S)-Acetoin. meso-2,3-Butanediol + NAD+ <=> (S)-Acetoin + NADH + H+ (R10504, EC 1.1.1.-). Catalysed by (R,R)-butanediol dehydrogenase / meso-butanediol dehydrogenase / diacetyl reductase: M1627_2654.
* UDP-glucose <=> D-Glucose 1-phosphate. UTP + D-Glucose 1-phosphate <=> Diphosphate + UDP-glucose (R00289, EC 2.7.7.9). Catalysed by UTP--glucose-1-phosphate uridylyltransferase: M1627_0651.
* Sucrose <=> D-Fructose. Sucrose + H2O <=> D-Fructose + D-Glucose (R00801, EC 3.2.1.20). Catalysed by alpha-glucosidase: M1627_2386.
* Links UDP-glucose and UDP-6-sulfoquinovose. UDP-glucose + Sulfite <=> UDP-6-sulfoquinovose + H2O (R05775, EC 3.13.1.1). Catalysed by UDP-sulfoquinovose synthase: M1627_2780.
* Prephytoene diphosphate <=> all-trans-Phytoene + Diphosphate (R07270, EC 2.5.1.32). Catalysed by 15-cis-phytoene synthase: M1627_0422.
* Enzyme N6-(dihydrolipoyl)lysine + NAD+ <=> Enzyme N6-(lipoyl)lysine + NADH + H+ (R07618, EC 1.8.1.4). Catalysed by dihydrolipoyl dehydrogenase: M1627_0854, M1627_1169, M1627_2798.

Other genes on the map:
* M1627_2061: acetylglutamate kinase [K05828; EC 2.7.2.17, 2.7.2.19]
* M1627_2062: N-acetyl-gamma-glutamyl-phosphate reductase [K05829; EC 1.2.1.103, 1.2.1.106]
* M1627_2057: acetylornithine and succinylornithine aminotransferase [K05830; EC 2.6.1.118, 2.6.1.124]

Modules complete in this genome:
* Tryptophan biosynthesis, chorismate => tryptophan (M00023)
* C10-C20 isoprenoid biosynthesis, bacteria (M00364)
* C10-C20 isoprenoid biosynthesis, archaea (M00365)
* Glyoxylate cycle (M00012)
* Threonine biosynthesis, aspartate => homoserine => threonine (M00018)
* C5 isoprenoid biosynthesis, mevalonate pathway (M00095)
* Lycopene biosynthesis, geranylgeranyl-PP => lycopene (M00097)
* Leucine biosynthesis, 2-oxoisovalerate => 2-oxoisocaproate (M00432)
* dTDP-L-Rha biosynthesis, Glc-1P => dTDP-L-Rha (M00793)

Related pathways:
* Glycolysis / Gluconeogenesis; Citrate cycle (TCA cycle); Pentose phosphate pathway; Ascorbate and aldarate metabolism; Ubiquinone and other terpenoid-quinone biosynthesis; Arginine biosynthesis; Purine metabolism; Alanine, aspartate and glutamate metabolism; Glycine, serine and threonine metabolism; Monobactam biosynthesis; Cysteine and methionine metabolism; Valine, leucine and isoleucine degradation; Valine, leucine and isoleucine biosynthesis; Lysine biosynthesis; Histidine metabolism; Tryptophan metabolism; Phenylalanine, tyrosine and tryptophan biosynthesis; Novobiocin biosynthesis; Cyanoamino acid metabolism; Starch and sucrose metabolism; Streptomycin biosynthesis; Polyketide sugar unit biosynthesis; Acarbose and validamycin biosynthesis; Glycerophospholipid metabolism; alpha-Linolenic acid metabolism; Glyoxylate and dicarboxylate metabolism; Butanoate metabolism; Riboflavin metabolism; Pantothenate and CoA biosynthesis; Porphyrin metabolism; Terpenoid backbone biosynthesis; Carotenoid biosynthesis
